Transport, periplasmatic in Salmonella enterica subsp enterica serovar Schwarzengrund str CVM19633 (part 3 of 6)
Subsystem of AGORA2 Salmonella enterica subsp enterica serovar Schwarzengrund str CVM19633, a genome-scale metabolic model of Salmonella enterica subsp enterica serovar Schwarzengrund str CVM19633, version 2.01. It holds 1078 reactions.

reaction | equation | compartment | EC | gene rule | PMID
cerivastatin-M1 diffusion extracellular to periplasm | cerivastatin-M1 [extracellular space] <=> cerivastatin-M1 [periplasm] | several | - | - | -
beta-glucuronidase reaction product export cerivastatin-M23, periplasmatic | cerivastatin-M23 [cytosol] => cerivastatin-M23 [periplasm] | several | - | - | -
cerivastatin-M23 diffusion extracellular to periplasm | cerivastatin-M23 [extracellular space] <=> cerivastatin-M23 [periplasm] | several | - | - | -
cytosine diffusion extracellular to periplasm | cytosine [extracellular space] <=> cytosine [periplasm] | several | - | - | -
cytosine transport in via proton symport, periplasmatic | cytosine [periplasm] + H+ [periplasm] => cytosine [cytosol] + H+ [cytosol] | several | - | - | -
crotonobetaine diffusion extracellular to periplasm | crotonobetaine [extracellular space] <=> crotonobetaine [periplasm] | several | - | - | -
Crotonobetaine transport, periplasmatic | crotonobetaine [cytosol] => crotonobetaine [periplasm] | several | - | - | -
Cu2+ diffusion extracellular to periplasm | Cu2+ [extracellular space] <=> Cu2+ [periplasm] | several | - | - | -
Copper transport via ABC system, periplasmatic | ATP [cytosol] + Cu2+ [periplasm] + H2O [cytosol] => ADP [cytosol] + Cu2+ [cytosol] + H+ [cytosol] + phosphate [cytosol] | several | - | - | -
Copper export via ATPase, periplasmatic | ATP [cytosol] + Cu2+ [cytosol] + H2O [cytosol] => ADP [cytosol] + Cu2+ [periplasm] + H+ [cytosol] + phosphate [cytosol] | several | - | - | -
cerivastatin-M1-glucuronide diffusion extracellular to periplasm | cerivastatin-M1-glucuronide [extracellular space] <=> cerivastatin-M1-glucuronide [periplasm] | several | - | - | -
Glucuronate transport in via proton symport cerivastatin-M1-glucuronide, periplasmatic | cerivastatin-M1-glucuronide [periplasm] + H+ [periplasm] => cerivastatin-M1-glucuronide [cytosol] + H+ [cytosol] | several | - | - | -
cerivastatin-M23-glucuronide diffusion extracellular to periplasm | cerivastatin-M23-glucuronide [extracellular space] <=> cerivastatin-M23-glucuronide [periplasm] | several | - | - | -
Glucuronate transport in via proton symport cerivastatin-M23-glucuronide, periplasmatic | cerivastatin-M23-glucuronide [periplasm] + H+ [periplasm] => cerivastatin-M23-glucuronide [cytosol] + H+ [cytosol] | several | - | - | -
L-cysteine diffusion extracellular to periplasm | L-cysteine [extracellular space] <=> L-cysteine [periplasm] | several | - | - | -
L-cysteine reversible transport via proton symport, periplasmatic | L-cysteine [periplasm] + H+ [periplasm] <=> L-cysteine [cytosol] + H+ [cytosol] | several | - | - | -
Cytidine diffusion extracellular to periplasm | Cytidine [extracellular space] <=> Cytidine [periplasm] | several | - | - | -
Cytidine Transport in via Proton Symport, Reversible, periplasmatic | Cytidine [periplasm] + H+ [periplasm] <=> Cytidine [cytosol] + H+ [cytosol] | several | - | - | -
Deaminated Amiodarone Glucuronide (M14) diffusion extracellular to periplasm | Deaminated Amiodarone Glucuronide (M14) [extracellular space] <=> Deaminated Amiodarone Glucuronide (M14) [periplasm] | several | - | - | -
Glucuronate transport in via proton symport Deaminated Amiodarone Glucuronide (M14), periplasmatic | Deaminated Amiodarone Glucuronide (M14) [periplasm] + H+ [periplasm] => Deaminated Amiodarone Glucuronide (M14) [cytosol] + H+ [cytosol] | several | - | - | -
beta-glucuronidase reaction product export Deaminated Amiodarone (M5), periplasmatic | Deaminated Amiodarone (M5) [cytosol] => Deaminated Amiodarone (M5) [periplasm] | several | - | - | -
Deaminated Amiodarone (M5) diffusion extracellular to periplasm | Deaminated Amiodarone (M5) [extracellular space] <=> Deaminated Amiodarone (M5) [periplasm] | several | - | - | -
2-deoxyadenosine diffusion extracellular to periplasm | 2-deoxyadenosine [extracellular space] <=> 2-deoxyadenosine [periplasm] | several | - | - | -
deoxyadenosine transport in via proton symport reversible, periplasmatic | 2-deoxyadenosine [periplasm] + H+ [periplasm] <=> 2-deoxyadenosine [cytosol] + H+ [cytosol] | several | - | - | -
Diclofenac Acyl Glucuronide diffusion extracellular to periplasm | Diclofenac Acyl Glucuronide [extracellular space] <=> Diclofenac Acyl Glucuronide [periplasm] | several | - | - | -
Glucuronate transport in via proton symport Diclofenac Acyl Glucuronide, periplasmatic | Diclofenac Acyl Glucuronide [periplasm] + H+ [periplasm] => Diclofenac Acyl Glucuronide [cytosol] + H+ [cytosol] | several | - | - | -
beta-glucuronidase reaction product export Diclofenac, periplasmatic | Diclofenac [cytosol] => Diclofenac [periplasm] | several | - | - | -
Diclofenac diffusion extracellular to periplasm | Diclofenac [extracellular space] <=> Diclofenac [periplasm] | several | - | - | -
deoxycholic acid diffusion extracellular to periplasm | deoxycholic acid [extracellular space] <=> deoxycholic acid [periplasm] | several | - | - | -
Deoxycytidine diffusion extracellular to periplasm | Deoxycytidine [extracellular space] <=> Deoxycytidine [periplasm] | several | - | - | -
deoxycytidine transport in via proton symport reversible, periplasmatic | Deoxycytidine [periplasm] + H+ [periplasm] <=> Deoxycytidine [cytosol] + H+ [cytosol] | several | - | - | -
Di-N-Desethylamiodarone Glucuronide Conjugate (DDEA_Glc)  diffusion extracellular to periplasm | Di-N-Desethylamiodarone Glucuronide Conjugate (DDEA_Glc) [extracellular space] <=> Di-N-Desethylamiodarone Glucuronide Conjugate (DDEA_Glc) [periplasm] | several | - | - | -
Glucuronate transport in via proton symport Di-N-Desethylamiodarone Glucuronide Conjugate (DDEA_Glc), periplasmatic | Di-N-Desethylamiodarone Glucuronide Conjugate (DDEA_Glc) [periplasm] + H+ [periplasm] => Di-N-Desethylamiodarone Glucuronide Conjugate (DDEA_Glc) [cytosol] + H+ [cytosol] | several | - | - | -
beta-glucuronidase reaction product export Di-N-Desethylamiodarone (DDEA), periplasmatic | Di-N-Desethylamiodarone (DDEA) [cytosol] => Di-N-Desethylamiodarone (DDEA) [periplasm] | several | - | - | -
Di-N-Desethylamiodarone (DDEA)  diffusion extracellular to periplasm | Di-N-Desethylamiodarone (DDEA) [extracellular space] <=> Di-N-Desethylamiodarone (DDEA) [periplasm] | several | - | - | -
Desmethylastemozole Glucuronide diffusion extracellular to periplasm | Desmethylastemozole Glucuronide [extracellular space] <=> Desmethylastemozole Glucuronide [periplasm] | several | - | - | -
Glucuronate transport in via proton symport Desmethylastemozole Glucuronide, periplasmatic | Desmethylastemozole Glucuronide [periplasm] + H+ [periplasm] => Desmethylastemozole Glucuronide [cytosol] + H+ [cytosol] | several | - | - | -
beta-glucuronidase reaction product export Desmethylastemizole, periplasmatic | Desmethylastemizole [cytosol] => Desmethylastemizole [periplasm] | several | - | - | -
Desmethylastemizole diffusion extracellular to periplasm | Desmethylastemizole [extracellular space] <=> Desmethylastemizole [periplasm] | several | - | - | -
Gemcitabine diffusion extracellular to periplasm | Gemcitabine [extracellular space] <=> Gemcitabine [periplasm] | several | - | - | -
Cytidine Deaminase (Gemcitabine), periplasmatic | Gemcitabine + H2O + H+ => 2,2-Difluorodeoxyuridine + Ammonium | periplasm | - | - | -
2,2-Difluorodeoxyuridine diffusion extracellular to periplasm | 2,2-Difluorodeoxyuridine [extracellular space] <=> 2,2-Difluorodeoxyuridine [periplasm] | several | - | - | -
glycochenodeoxycholate diffusion extracellular to periplasm | glycochenodeoxycholate [extracellular space] <=> glycochenodeoxycholate [periplasm] | several | - | - | -
Deoxyguanosine diffusion extracellular to periplasm | Deoxyguanosine [extracellular space] <=> Deoxyguanosine [periplasm] | several | - | - | -
deoxyguanosine transport in via proton symport, periplasmatic | Deoxyguanosine [periplasm] + H+ [periplasm] => Deoxyguanosine [cytosol] + H+ [cytosol] | several | - | - | -
Digoxin 16-Glucuronide diffusion extracellular to periplasm | Digoxin 16-Glucuronide [extracellular space] <=> Digoxin 16-Glucuronide [periplasm] | several | - | - | -
Glucuronate transport in via proton symport Digoxin 16-Glucuronide, periplasmatic | Digoxin 16-Glucuronide [periplasm] + H+ [periplasm] => Digoxin 16-Glucuronide [cytosol] + H+ [cytosol] | several | - | - | -
beta-glucuronidase reaction product export Digoxin, periplasmatic | Digoxin [cytosol] => Digoxin [periplasm] | several | - | - | -
Digoxin diffusion extracellular to periplasm | Digoxin [extracellular space] <=> Digoxin [periplasm] | several | - | - | -
Deoxyinosine diffusion extracellular to periplasm | Deoxyinosine [extracellular space] <=> Deoxyinosine [periplasm] | several | - | - | -
deoxyinosine transport in via proton symport, periplasmatic | Deoxyinosine [periplasm] + H+ [periplasm] => Deoxyinosine [cytosol] + H+ [cytosol] | several | - | - | -
Deleobuvir Glucuronide diffusion extracellular to periplasm | Deleobuvir Glucuronide [extracellular space] <=> Deleobuvir Glucuronide [periplasm] | several | - | - | -
Glucuronate transport in via proton symport Deleobuvir Glucuronide, periplasmatic | Deleobuvir Glucuronide [periplasm] + H+ [periplasm] => Deleobuvir Glucuronide [cytosol] + H+ [cytosol] | several | - | - | -
beta-glucuronidase reaction product export Deleobuvir, periplasmatic | Deleobuvir [cytosol] => Deleobuvir [periplasm] | several | - | - | -
Deleobuvir diffusion extracellular to periplasm | Deleobuvir [extracellular space] <=> Deleobuvir [periplasm] | several | - | - | -
Dimethyl sulfoxide diffusion extracellular to periplasm | Dimethyl sulfoxide [extracellular space] <=> Dimethyl sulfoxide [periplasm] | several | - | - | -
Dimethyl sulfide diffusion extracellular to periplasm | Dimethyl sulfide [extracellular space] <=> Dimethyl sulfide [periplasm] | several | - | - | -
beta-glucuronidase reaction product export 5-O-Desmethyl Donepezil, periplasmatic | 5-O-Desmethyl Donepezil [cytosol] => 5-O-Desmethyl Donepezil [periplasm] | several | - | - | -
5-O-Desmethyl Donepezil diffusion extracellular to periplasm | 5-O-Desmethyl Donepezil [extracellular space] <=> 5-O-Desmethyl Donepezil [periplasm] | several | - | - | -
beta-glucuronidase reaction product export 6-O-Desmethyldonepezil, periplasmatic | 6-O-Desmethyldonepezil [cytosol] => 6-O-Desmethyldonepezil [periplasm] | several | - | - | -
6-O-Desmethyldonepezil diffusion extracellular to periplasm | 6-O-Desmethyldonepezil [extracellular space] <=> 6-O-Desmethyldonepezil [periplasm] | several | - | - | -
Donepezil Metabolite M11 diffusion extracellular to periplasm | Donepezil Metabolite M11 [extracellular space] <=> Donepezil Metabolite M11 [periplasm] | several | - | - | -
Glucuronate transport in via proton symport Donepezil Metabolite M11, periplasmatic | Donepezil Metabolite M11 [periplasm] + H+ [periplasm] => Donepezil Metabolite M11 [cytosol] + H+ [cytosol] | several | - | - | -
Donepezil Metabolite M12 diffusion extracellular to periplasm | Donepezil Metabolite M12 [extracellular space] <=> Donepezil Metabolite M12 [periplasm] | several | - | - | -
Glucuronate transport in via proton symport Donepezil Metabolite M12, periplasmatic | Donepezil Metabolite M12 [periplasm] + H+ [periplasm] => Donepezil Metabolite M12 [cytosol] + H+ [cytosol] | several | - | - | -
Donepezil Metabolite M13 diffusion extracellular to periplasm | Donepezil Metabolite M13 [extracellular space] <=> Donepezil Metabolite M13 [periplasm] | several | - | - | -
Glucuronate transport in via proton symport Donepezil Metabolite M13, periplasmatic | Donepezil Metabolite M13 [periplasm] + H+ [periplasm] => Donepezil Metabolite M13 [cytosol] + H+ [cytosol] | several | - | - | -
Donepezil Metabolite M14 diffusion extracellular to periplasm | Donepezil Metabolite M14 [extracellular space] <=> Donepezil Metabolite M14 [periplasm] | several | - | - | -
Glucuronate transport in via proton symport Donepezil Metabolite M14, periplasmatic | Donepezil Metabolite M14 [periplasm] + H+ [periplasm] => Donepezil Metabolite M14 [cytosol] + H+ [cytosol] | several | - | - | -
beta-glucuronidase reaction product export Donepezil Metabolite M9, periplasmatic | Donepezil Metabolite M9 [cytosol] => Donepezil Metabolite M9 [periplasm] | several | - | - | -
Donepezil Metabolite M9 diffusion extracellular to periplasm | Donepezil Metabolite M9 [extracellular space] <=> Donepezil Metabolite M9 [periplasm] | several | - | - | -
Etravarine Dihydroxylated Glucuronide diffusion extracellular to periplasm | Etravarine Dihydroxylated Glucuronide [extracellular space] <=> Etravarine Dihydroxylated Glucuronide [periplasm] | several | - | - | -
Glucuronate transport in via proton symport Etravarine Dihydroxylated Glucuronide, periplasmatic | Etravarine Dihydroxylated Glucuronide [periplasm] + H+ [periplasm] => Etravarine Dihydroxylated Glucuronide [cytosol] + H+ [cytosol] | several | - | - | -
beta-glucuronidase reaction product export Etravarine Dihydroxylated (M4  M5  M6), periplasmatic | Etravarine Dihydroxylated (M4, M5, M6) [cytosol] => Etravarine Dihydroxylated (M4, M5, M6) [periplasm] | several | - | - | -
Etravarine Dihydroxylated (M4, M5, M6) diffusion extracellular to periplasm | Etravarine Dihydroxylated (M4, M5, M6) [extracellular space] <=> Etravarine Dihydroxylated (M4, M5, M6) [periplasm] | several | - | - | -
Dihydroxyvoriconazole Glucuronide diffusion extracellular to periplasm | Dihydroxyvoriconazole Glucuronide [extracellular space] <=> Dihydroxyvoriconazole Glucuronide [periplasm] | several | - | - | -
Glucuronate transport in via proton symport Dihydroxyvoriconazole Glucuronide, periplasmatic | Dihydroxyvoriconazole Glucuronide [periplasm] + H+ [periplasm] => Dihydroxyvoriconazole Glucuronide [cytosol] + H+ [cytosol] | several | - | - | -
beta-glucuronidase reaction product export Dihydroxyvoriconazole, periplasmatic | Dihydroxyvoriconazole [cytosol] => Dihydroxyvoriconazole [periplasm] | several | - | - | -
Dihydroxyvoriconazole diffusion extracellular to periplasm | Dihydroxyvoriconazole [extracellular space] <=> Dihydroxyvoriconazole [periplasm] | several | - | - | -
2-deoxy-D-ribose diffusion extracellular to periplasm | 2-deoxy-D-ribose [extracellular space] <=> 2-deoxy-D-ribose [periplasm] | several | - | - | -
Deoxyribose transport via ABC system, periplasmatic | ATP [cytosol] + 2-deoxy-D-ribose [periplasm] + H2O [cytosol] => ADP [cytosol] + 2-deoxy-D-ribose [cytosol] + H+ [cytosol] + phosphate [cytosol] | several | - | - | -
Deoxyuridine diffusion extracellular to periplasm | Deoxyuridine [extracellular space] <=> Deoxyuridine [periplasm] | several | - | - | -
deoxyuridine transport in via proton symport, periplasmatic | Deoxyuridine [periplasm] + H+ [periplasm] => Deoxyuridine [cytosol] + H+ [cytosol] | several | - | - | -
Dextrorphan O-Glucuronide diffusion extracellular to periplasm | Dextrorphan O-Glucuronide [extracellular space] <=> Dextrorphan O-Glucuronide [periplasm] | several | - | - | -
Glucuronate transport in via proton symport Dextrorphan O-Glucuronide, periplasmatic | Dextrorphan O-Glucuronide [periplasm] + H+ [periplasm] => Dextrorphan O-Glucuronide [cytosol] + H+ [cytosol] | several | - | - | -
beta-glucuronidase reaction product export Dextrorphan, periplasmatic | Dextrorphan [cytosol] => Dextrorphan [periplasm] | several | - | - | -
Dextrorphan diffusion extracellular to periplasm | Dextrorphan [extracellular space] <=> Dextrorphan [periplasm] | several | - | - | -
Efavirenz Glucuronide diffusion extracellular to periplasm | Efavirenz Glucuronide [extracellular space] <=> Efavirenz Glucuronide [periplasm] | several | - | - | -
Glucuronate transport in via proton symport Efavirenz Glucuronide, periplasmatic | Efavirenz Glucuronide [periplasm] + H+ [periplasm] => Efavirenz Glucuronide [cytosol] + H+ [cytosol] | several | - | - | -
beta-glucuronidase reaction product export Efavirenz, periplasmatic | Efavirenz [cytosol] => Efavirenz [periplasm] | several | - | - | -
Efavirenz diffusion extracellular to periplasm | Efavirenz [extracellular space] <=> Efavirenz [periplasm] | several | - | - | -
Eltrombopag Glucuronide (M2) diffusion extracellular to periplasm | Eltrombopag Glucuronide (M2) [extracellular space] <=> Eltrombopag Glucuronide (M2) [periplasm] | several | - | - | -
Glucuronate transport in via proton symport Eltrombopag Glucuronide (M2), periplasmatic | Eltrombopag Glucuronide (M2) [periplasm] + H+ [periplasm] => Eltrombopag Glucuronide (M2) [cytosol] + H+ [cytosol] | several | - | - | -
Eltrombopag M3 (Glucuronide Conjugate) diffusion extracellular to periplasm | Eltrombopag M3 (Glucuronide Conjugate) [extracellular space] <=> Eltrombopag M3 (Glucuronide Conjugate) [periplasm] | several | - | - | -
Glucuronate transport in via proton symport Eltrombopag M3 (Glucuronide Conjugate), periplasmatic | Eltrombopag M3 (Glucuronide Conjugate) [periplasm] + H+ [periplasm] => Eltrombopag M3 (Glucuronide Conjugate) [cytosol] + H+ [cytosol] | several | - | - | -
Eltrombopag M4 (Glucuronide Conjugate) diffusion extracellular to periplasm | Eltrombopag M4 (Glucuronide Conjugate) [extracellular space] <=> Eltrombopag M4 (Glucuronide Conjugate) [periplasm] | several | - | - | -
Glucuronate transport in via proton symport Eltrombopag M4 (Glucuronide Conjugate), periplasmatic | Eltrombopag M4 (Glucuronide Conjugate) [periplasm] + H+ [periplasm] => Eltrombopag M4 (Glucuronide Conjugate) [cytosol] + H+ [cytosol] | several | - | - | -
beta-glucuronidase reaction product export Eltrombopag, periplasmatic | Eltrombopag [cytosol] => Eltrombopag [periplasm] | several | - | - | -
Eltrombopag diffusion extracellular to periplasm | Eltrombopag [extracellular space] <=> Eltrombopag [periplasm] | several | - | - | -
17beta-estradiol 3-glucosiduronic acid diffusion extracellular to periplasm | 17beta-estradiol 3-glucosiduronic acid [extracellular space] <=> 17beta-estradiol 3-glucosiduronic acid [periplasm] | several | - | - | -
Glucuronate transport in via proton symport estradiol-17-glucuronide, periplasmatic | 17beta-estradiol 3-glucosiduronic acid [periplasm] + H+ [periplasm] => 17beta-estradiol 3-glucosiduronic acid [cytosol] + H+ [cytosol] | several | - | - | -
beta-glucuronidase reaction product export estradiol, periplasmatic | Estradiol c [cytosol] => Estradiol c [periplasm] | several | - | - | -
estradiol diffusion extracellular to periplasm | Estradiol c [extracellular space] <=> Estradiol c [periplasm] | several | - | - | -
16-Glucuronide-estriol diffusion extracellular to periplasm | 16-Glucuronide-estriol [extracellular space] <=> 16-Glucuronide-estriol [periplasm] | several | - | - | -
Glucuronate transport in via proton symport estriol-16-glucuronide, periplasmatic | 16-Glucuronide-estriol [periplasm] + H+ [periplasm] => 16-Glucuronide-estriol [cytosol] + H+ [cytosol] | several | - | - | -
beta-glucuronidase reaction product export estriol, periplasmatic | Estriol c [cytosol] => Estriol c [periplasm] | several | - | - | -
estriol diffusion extracellular to periplasm | Estriol c [extracellular space] <=> Estriol c [periplasm] | several | - | - | -
estrone 3-glucosiduronic acid diffusion extracellular to periplasm | estrone 3-glucosiduronic acid [extracellular space] <=> estrone 3-glucosiduronic acid [periplasm] | several | - | - | -
Glucuronate transport in via proton symport Estrone-3-glucuronide, periplasmatic | estrone 3-glucosiduronic acid [periplasm] + H+ [periplasm] => estrone 3-glucosiduronic acid [cytosol] + H+ [cytosol] | several | - | - | -
estrone diffusion extracellular to periplasm | Estrone cytosol [extracellular space] <=> Estrone cytosol [periplasm] | several | - | - | -
beta-glucuronidase reaction product export estrone, periplasmatic | Estrone cytosol [cytosol] => Estrone cytosol [periplasm] | several | - | - | -
etha[c] diffusion extracellular to periplasm | Ethanolamine [extracellular space] <=> Ethanolamine [periplasm] | several | - | - | -
Ethanolamine transport in via proton symport, periplasmatic | Ethanolamine [periplasm] + H+ [periplasm] => Ethanolamine [cytosol] + H+ [cytosol] | several | - | - | -
ethanol diffusion extracellular to periplasm | Ethanol [extracellular space] <=> Ethanol [periplasm] | several | - | - | -
ethanol reversible transport via proton symport, periplasmatic | Ethanol [periplasm] + H+ [periplasm] <=> Ethanol [cytosol] + H+ [cytosol] | several | - | - | -
Ezetimibe Glucuronide diffusion extracellular to periplasm | Ezetimibe Glucuronide [extracellular space] <=> Ezetimibe Glucuronide [periplasm] | several | - | - | -
Glucuronate transport in via proton symport Ezetimibe Glucuronide, periplasmatic | Ezetimibe Glucuronide [periplasm] + H+ [periplasm] => Ezetimibe Glucuronide [cytosol] + H+ [cytosol] | several | - | - | -
beta-glucuronidase reaction product export Ezetimibe, periplasmatic | Ezetimibe [cytosol] => Ezetimibe [periplasm] | several | - | - | -
Ezetimibe diffusion extracellular to periplasm | Ezetimibe [extracellular space] <=> Ezetimibe [periplasm] | several | - | - | -
5-Fluorocytosine diffusion extracellular to periplasm | 5-Fluorocytosine [extracellular space] <=> 5-Fluorocytosine [periplasm] | several | - | - | -
5-fluorocytosine transport via Faciliated Diffusion, periplasmatic | 5-Fluorocytosine [periplasm] <=> 5-Fluorocytosine [cytosol] | several | - | - | -
Fe2+ diffusion extracellular to periplasm | Fe2+ [extracellular space] <=> Fe2+ [periplasm] | several | - | - | -
iron (II) transport via ABC system, periplasmatic | ATP [cytosol] + Fe2+ [periplasm] + H2O [cytosol] => ADP [cytosol] + Fe2+ [cytosol] + H+ [cytosol] + phosphate [cytosol] | several | - | - | -
Fe3+ diffusion extracellular to periplasm | Fe3+ [extracellular space] <=> Fe3+ [periplasm] | several | - | - | -
iron (III) transport via ABC system, periplasmatic | ATP [cytosol] + Fe3+ [periplasm] + H2O [cytosol] => ADP [cytosol] + Fe3+ [cytosol] + H+ [cytosol] + phosphate [cytosol] | several | 3.6.3.30 | - | -
Ferrichrome diffusion extracellular to periplasm | Ferrichrome [extracellular space] <=> Ferrichrome [periplasm] | several | - | - | -
Ferrichrome transport via ABC module, periplasmatic | ATP [cytosol] + Ferrichrome [periplasm] + H2O [cytosol] => ADP [cytosol] + Ferrichrome [cytosol] + H+ [cytosol] + phosphate [cytosol] | several | 3.6.3.34 | - | -
Formate diffusion extracellular to periplasm | Formate [extracellular space] <=> Formate [periplasm] | several | - | - | -
formate transport in via proton symport, periplasmatic | Formate [periplasm] + H+ [periplasm] <=> Formate [cytosol] + H+ [cytosol] | several | - | - | -
D-Fructose diffusion extracellular to periplasm | D-Fructose [extracellular space] <=> D-Fructose [periplasm] | several | - | - | -
D-fructose transport via PEP:Pyr PTS, periplasmatic | D-Fructose [periplasm] + Phosphoenolpyruvate [cytosol] => D-Fructose 1-phosphate [cytosol] + Pyruvate [cytosol] | several | - | - | -
L-Fucose 1-phosphate diffusion extracellular to periplasm | L-Fucose 1-phosphate [extracellular space] <=> L-Fucose 1-phosphate [periplasm] | several | - | - | -
Fucose 1-phosphate transport via phosphate antiport, periplasmatic | L-Fucose 1-phosphate [periplasm] + 2 phosphate [cytosol] <=> L-Fucose 1-phosphate [cytosol] + 2 phosphate [periplasm] | several | - | - | -
L-fucose diffusion extracellular to periplasm | L-fucose [extracellular space] <=> L-fucose [periplasm] | several | - | - | -
L-fucose transport via proton symport (2 per proton), periplasmatic | 2 L-fucose [periplasm] + H+ [periplasm] <=> 2 L-fucose [cytosol] + H+ [cytosol] | several | - | - | -
Fumarate diffusion extracellular to periplasm | Fumarate [extracellular space] <=> Fumarate [periplasm] | several | - | - | -
Fumarate transport via proton symport (2 H), periplasmatic | Fumarate [periplasm] + 2 H+ [periplasm] => Fumarate [cytosol] + 2 H+ [cytosol] | several | - | - | -
fumarate reversible transport via symport, periplasmatic | Fumarate [periplasm] + H+ [periplasm] <=> Fumarate [cytosol] + H+ [cytosol] | several | - | - | -
fluvstatin-glucuronide diffusion extracellular to periplasm | fluvstatin-glucuronide [extracellular space] <=> fluvstatin-glucuronide [periplasm] | several | - | - | -
Glucuronate transport in via proton symport fluvstatin-glucuronide, periplasmatic | fluvstatin-glucuronide [periplasm] + H+ [periplasm] => fluvstatin-glucuronide [cytosol] + H+ [cytosol] | several | - | - | -
des-isopropyl-dihydro-fluvastatin-tetranor-glucuronide diffusion extracellular to periplasm | des-isopropyl-dihydro-fluvastatin-tetranor-glucuronide [extracellular space] <=> des-isopropyl-dihydro-fluvastatin-tetranor-glucuronide [periplasm] | several | - | - | -
Glucuronate transport in via proton symport des-isopropyl-dihydro-fluvastatin-tetranor-glucuronide, periplasmatic | des-isopropyl-dihydro-fluvastatin-tetranor-glucuronide [periplasm] + H+ [periplasm] => des-isopropyl-dihydro-fluvastatin-tetranor-glucuronide [cytosol] + H+ [cytosol] | several | - | - | -
beta-glucuronidase reaction product export des-isopropyl-dihydro-fluvastatin-tetranor, periplasmatic | des-isopropyl-dihydro-fluvastatin-tetranor [cytosol] => des-isopropyl-dihydro-fluvastatin-tetranor [periplasm] | several | - | - | -
des-isopropyl-dihydro-fluvastatin-tetranor diffusion extracellular to periplasm | des-isopropyl-dihydro-fluvastatin-tetranor [extracellular space] <=> des-isopropyl-dihydro-fluvastatin-tetranor [periplasm] | several | - | - | -
beta-glucuronidase reaction product export fluvastatin, periplasmatic | fluvastatin [cytosol] => fluvastatin [periplasm] | several | - | - | -
fluvastatin diffusion extracellular to periplasm | fluvastatin [extracellular space] <=> fluvastatin [periplasm] | several | - | - | -
D-Glucose 6-phosphate diffusion extracellular to periplasm | D-Glucose 6-phosphate [extracellular space] <=> D-Glucose 6-phosphate [periplasm] | several | - | - | -
Glucose-6-phosphate transport via phosphate antiport, periplasmatic | D-Glucose 6-phosphate [periplasm] + 2 phosphate [cytosol] => D-Glucose 6-phosphate [cytosol] + 2 phosphate [periplasm] | several | - | - | -
D-Galactarate diffusion extracellular to periplasm | D-Galactarate [extracellular space] <=> D-Galactarate [periplasm] | several | - | - | -
galactarate transport in via proton symport, periplasmatic | D-Galactarate [periplasm] + H+ [periplasm] <=> D-Galactarate [cytosol] + H+ [cytosol] | several | - | - | -
galactitol diffusion extracellular to periplasm | galactitol [extracellular space] <=> galactitol [periplasm] | several | - | - | -
Galactitol transport via PEP:Pyr PTS, periplasmatic | galactitol [periplasm] + Phosphoenolpyruvate [cytosol] => Galactitol 1-phosphate [cytosol] + Pyruvate [cytosol] | several | - | - | -
galacturonate transport in via proton symport, periplasmatic | D-Galacturonate [cytosol] + H+ [cytosol] <=> D-Galacturonate [periplasm] + H+ [periplasm] | several | - | - | -
D-Galacturonate diffusion extracellular to periplasm | D-Galacturonate [extracellular space] <=> D-Galacturonate [periplasm] | several | - | - | -
D-Galactose diffusion extracellular to periplasm | D-Galactose [extracellular space] <=> D-Galactose [periplasm] | several | - | - | -
D-galactose transport via ABC system, periplasmatic | ATP [cytosol] + D-Galactose [periplasm] + H2O [cytosol] => ADP [cytosol] + D-Galactose [cytosol] + H+ [cytosol] + phosphate [cytosol] | several | 3.6.3.17 | - | -
D-Galactose Transport via Proton Symport, periplasmatic | D-Galactose [periplasm] + 2 H+ [periplasm] <=> D-Galactose [cytosol] + 2 H+ [cytosol] | several | - | - | -
D-Glucosamine diffusion extracellular to periplasm | D-Glucosamine [extracellular space] <=> D-Glucosamine [periplasm] | several | - | - | -
D-glucosamine transport via PEP:Pyr PTS, periplasmatic | D-Glucosamine [periplasm] + Phosphoenolpyruvate [cytosol] => D-Glucosamine 6-phosphate [cytosol] + Pyruvate [cytosol] | several | - | - | -
glucosamine transport (proton symport), periplasmatic | D-Glucosamine [periplasm] + H+ [periplasm] <=> D-Glucosamine [cytosol] + H+ [cytosol] | several | - | - | -
gamma-butyrobetaine transport, periplasmatic | gamma-butyrobetaine [cytosol] => gamma-butyrobetaine [periplasm] | several | - | - | -
glycolaldehyde diffusion extracellular to periplasm | glycolaldehyde [extracellular space] <=> glycolaldehyde [periplasm] | several | - | - | -
Glycoaldehydye reversible transport, periplasmatic | glycolaldehyde [periplasm] <=> glycolaldehyde [cytosol] | several | - | - | -
Glycocholate diffusion extracellular to periplasm | glycocholate [extracellular space] <=> glycocholate [periplasm] | several | - | - | -
glucuronide-conjugate of 3-methoxy-acetaminophen diffusion extracellular to periplasm | glucuronide-conjugate of 3-methoxy-acetaminophen [extracellular space] <=> glucuronide-conjugate of 3-methoxy-acetaminophen [periplasm] | several | - | - | -
Glucuronate transport in via proton symport glucuronide-conjugate of 3-methoxy-acetaminophen, periplasmatic | glucuronide-conjugate of 3-methoxy-acetaminophen [periplasm] + H+ [periplasm] => glucuronide-conjugate of 3-methoxy-acetaminophen [cytosol] + H+ [cytosol] | several | - | - | -
D-gluconate diffusion extracellular to periplasm | D-gluconate [extracellular space] <=> D-gluconate [periplasm] | several | - | - | -
D-gluconate transport via proton symport, reversible, periplasmatic | D-gluconate [periplasm] + H+ [periplasm] <=> D-gluconate [cytosol] + H+ [cytosol] | several | - | - | -
D-glucarate(2-) diffusion extracellular to periplasm | D-glucarate(2-) [extracellular space] <=> D-glucarate(2-) [periplasm] | several | - | - | -
glucarate transport in via proton symport, periplasmatic | D-glucarate(2-) [periplasm] + H+ [periplasm] <=> D-glucarate(2-) [cytosol] + H+ [cytosol] | several | - | - | -
D-glucuronate diffusion extracellular to periplasm | D-glucuronate [extracellular space] <=> D-glucuronate [periplasm] | several | - | - | -
glucuronate transport in via proton symport, periplasmatic | D-glucuronate [periplasm] + H+ [periplasm] <=> D-glucuronate [cytosol] + H+ [cytosol] | several | - | - | -
D-glucose diffusion extracellular to periplasm | D-glucose [extracellular space] <=> D-glucose [periplasm] | several | - | - | -
D-glucose transport via ABC system, periplasmatic | ATP [cytosol] + D-glucose [periplasm] + H2O [cytosol] => ADP [cytosol] + D-glucose [cytosol] + H+ [cytosol] + phosphate [cytosol] | several | 3.6.3.17 | - | -
D-glucose transport via PEP:Pyr PTS, periplasmatic | D-glucose [periplasm] + Phosphoenolpyruvate [cytosol] => D-Glucose 6-phosphate [cytosol] + Pyruvate [cytosol] | several | - | - | -
D-glucose transport in via proton symport, periplasmatic | D-glucose [periplasm] + H+ [periplasm] => D-glucose [cytosol] + H+ [cytosol] | several | - | - | -
L-glutamine diffusion extracellular to periplasm | L-glutamine [extracellular space] <=> L-glutamine [periplasm] | several | - | - | -
L-glutamine transport via ABC system, periplasmatic | ATP [cytosol] + L-glutamine [periplasm] + H2O [cytosol] => ADP [cytosol] + L-glutamine [cytosol] + H+ [cytosol] + phosphate [cytosol] | several | 3.6.3.21 | - | -
Galantamine Glucuronide diffusion extracellular to periplasm | Galantamine Glucuronide [extracellular space] <=> Galantamine Glucuronide [periplasm] | several | - | - | -
Glucuronate transport in via proton symport Galantamine Glucuronide, periplasmatic | Galantamine Glucuronide [periplasm] + H+ [periplasm] => Galantamine Glucuronide [cytosol] + H+ [cytosol] | several | - | - | -
beta-glucuronidase reaction product export Galantamine, periplasmatic | Galantamine [cytosol] => Galantamine [periplasm] | several | - | - | -
Galantamine diffusion extracellular to periplasm | Galantamine [extracellular space] <=> Galantamine [periplasm] | several | - | - | -
L-glutamate diffusion extracellular to periplasm | L-glutamate [extracellular space] <=> L-glutamate [periplasm] | several | - | - | -
L-glutamate transport via ABC system, periplasmatic | ATP [cytosol] + L-glutamate [periplasm] + H2O [cytosol] => ADP [cytosol] + L-glutamate [cytosol] + H+ [cytosol] + phosphate [cytosol] | several | 3.6.3.21 | - | -
L-glutamate transport via proton symport, reversible, periplasmatic | L-glutamate [periplasm] + H+ [periplasm] <=> L-glutamate [cytosol] + H+ [cytosol] | several | - | - | -